One subsystem of Path2Models BMID000000141606, a genome-scale metabolic model of Lactobacillus delbrueckii subsp. bulgaricus (strain ATCC BAA-365): 1 reaction and 1 gene.
The model assigns no subsystems; reactions are grouped by the KEGG pathway of their KEGG reaction, so a group may be only a fragment of its pathway. Arrows are two-way because the pipeline did not curate directions.

reaction | equation | compartment | EC | gene rule | PMID
D-glyceraldehyde-3-phosphate aldose-ketose-isomerase | glycerone phosphate <-> D-glyceraldehyde 3-phosphate | intracellular | 5.3.1.1 | LBUL_0569 | -

Subsystem: Inositol phosphate metabolism